A KEGG organism pathway
Organism: Bacillus sp. V3 (Prokaryotes > Bacteria > Bacilli > Bacillus)
Projected from a reference pathway through KEGG orthologs, so not all of it need apply to this organism.
Only part of this genome's gene assignments is listed here.

Reactions:
* Nitrate => Nitrite. Nitrite + Acceptor + H2O <=> Nitrate + Reduced acceptor (R00798, EC 1.7.99.-). Catalysed by assimilatory nitrate reductase catalytic subunit: fdhF (I7V34_00285).

The pathway described above: Nitrogen cycle - Bacillus sp. V3
KEGG pathway bacv01310
Class: Pathway map
